PWY-8148 in Phenylobacterium zucineum
Subsystem of Phenylobacterium-zucineum (paromita98/RECONSTRUCTION-OF-GENOME-SCALE-METABOLIC-MODEL), a genome-scale metabolic model of Phenylobacterium zucineum. It holds 6 reactions and 1 gene.

1. ATP:NAD+ 2'-phosphotransferase (rxn00077_c0), EC 2.7.1.23
   ATP + NAD -> H+ + ADP + NADP  (cytosol)
   Genes: NC_011144_1_1354733_1354038

2. NAD kinase (GTP) (rxn10056_c0), EC 2.7.1.23
   NAD + GTP -> H+ + NADP + GDP  (cytosol)
   Genes: NC_011144_1_1354733_1354038

3. NAD kinase (dATP) (rxn10057_c0), EC 2.7.1.23
   NAD + dATP -> H+ + NADP + dADP  (cytosol)
   Genes: NC_011144_1_1354733_1354038

4. NAD kinase (dGTP) (rxn10058_c0), EC 2.7.1.23
   NAD + dGTP -> H+ + NADP + dGDP  (cytosol)
   Genes: NC_011144_1_1354733_1354038

5. NAD kinase (dCTP) (rxn10059_c0), EC 2.7.1.23
   NAD + dCTP -> H+ + NADP + dCDP  (cytosol)
   Genes: NC_011144_1_1354733_1354038

6. NAD kinase (dTTP) (rxn10060_c0), EC 2.7.1.23
   NAD + TTP -> H+ + NADP + dTDP  (cytosol)
   Genes: NC_011144_1_1354733_1354038